PlantCoreMetabolism v2.1.0 (corihart/Thesis_code): chlorophyllcycle
Organism: an organism or community that the file does not name
7 reactions.

reaction | equation | compartment | EC | gene rule | PMID
RXN_7676_p: RXN-7676:Chlorophyllide-a oxygenase | NADPH + OXYGEN-MOLECULE + CHLOROPHYLLIDE-A + H+ -> NADP + H2O + CPD-7015 | plastid | 1.13.12.14 | - | -
RXN_7677_p: RXN-7677:Chlorophyllide-a oxygenase | CPD-7015 + NADPH + OXYGEN-MOLECULE + H+ -> CPD-7014 + NADP + 2 H2O | plastid | 1.13.12.14 | - | -
RXN_7674_p: RXN-7674:NIL | CPD-7014 + PHYTYL-PYROPHOSPHATE -> CHLOROPHYLL-B + PPi | plastid | 2.5.1.- | - | - Closed in the default model.
RXN_7678_NAD_p: RXN-7678:NIL | CHLOROPHYLL-B + NADH + H+ -> CPD-7016 + NAD | plastid | 1.1.1.294 | - | -
RXN_7679_p: RXN-7679:NIL | CPD-7016 + 2 Reduced_ferredoxins + 2 H+ -> CHLOROPHYLL-A + 2 Oxidized_ferredoxins + H2O | plastid | 1.17.7.- | - | -
RXN1F_66_p: RXN1F-66:NIL | CHLOROPHYLLIDE-A + PHYTYL-PYROPHOSPHATE <-> CHLOROPHYLL-A + PPi | plastid | 2.5.1.62 | - | -
RXN_7678_NADP_p: RXN-7678:NIL | CHLOROPHYLL-B + NADPH + H+ -> CPD-7016 + NADP | plastid | 1.1.1.294 | - | -